# De Novo Triacylglycerol Biosynthesis TG(18:4(6Z,9Z,12Z,15Z)/20:1(11Z)/18:4(6Z,9Z,12Z,15Z)) (SMP0025823, PW026698)

Organism: Homo sapiens
Category: Metabolite Pathway / Metabolic

## Summary
A triglyceride (TG, triacylglycerol, TAG, or triacylglyceride) is an ester derived from glycerol and three fatty acids. Triglycerides are the main constituents of body fat in humans and other animals, as well as vegetable fat. They are also present in the blood to enable the bidirectional transference of adipose fat and blood glucose from the liver, and are a major component of human skin oils. (Wikipedia) De novo biosynthesis of triglycerides is also known as the phosphatidic acid pathway, and it is mainly associated with the liver and adipose tissue. All membrane-localized enzymes are coloured dark green in the image. First, dihydroxyacetone phosphate (or glycerone phosphate) from glycolysis is used by the cytosolic enzyme glycerol-3-phosphate dehydrogenase [NAD(+)] to synthesize sn-glycerol 3-phosphate. Second, the mitochondrial outer membrane enzyme glycerol-3-phosphate acyltransferase esterifies an acyl-group to the sn-1 position of sn-glycerol 3-phosphate to form 1-acyl-sn-glycerol 3-phosphate (lysophosphatidic acid or LPA). The next three steps are localized to the endoplasmic reticulum membrane. The enzyme 1-acyl-sn-glycerol-3-phosphate acyltransferase converts LPA into phosphatidic acid (1,2-diacyl-sn-glycerol 3-phosphate) by esterifying an acyl-group to the sn-2 position of the glycerol backbone. Next, magnesium-dependent phosphatidate phosphatase catalyzes the conversion of phosphatidic acid into diacylglycerol. Last, the enzyme diacylglycerol O-acyltransferase synthesizes triacylglycerol from diacylglycerol and a fatty acyl-CoA.

## Reactions and transport
1. NADH + Dihydroxyacetone phosphate + Hydrogen Ion => NAD + Glycerol 3-phosphate; enzyme: Glycerol-3-phosphate dehydrogenase [NAD(+)], cytoplasmic (GPD1)
2. Glycerol 3-phosphate + Stearidonoyl-CoA => Coenzyme A + LPA(18:4(6Z,9Z,12Z,15Z)/0:0); enzyme: Glycerol-3-phosphate acyltransferase 1, mitochondrial (GPAM)
3. Gondoyl-CoA + LPA(18:4(6Z,9Z,12Z,15Z)/0:0) => Coenzyme A + PA(18:4(6Z,9Z,12Z,15Z)/20:1(11Z)); enzyme: 1-acyl-sn-glycerol-3-phosphate acyltransferase alpha (AGPAT1)
4. Water + PA(18:4(6Z,9Z,12Z,15Z)/20:1(11Z)) => DG(18:4(6Z,9Z,12Z,15Z)/20:1(11Z)/0:0) + Phosphate; enzyme: Phosphatidate phosphatase LPIN1 (LPIN1)
5. DG(18:4(6Z,9Z,12Z,15Z)/20:1(11Z)/0:0) + Stearidonoyl-CoA => Coenzyme A + TG(18:4(6Z,9Z,12Z,15Z)/20:1(11Z)/18:4(6Z,9Z,12Z,15Z)); enzyme: Diacylglycerol O-acyltransferase 1 (DGAT1)

## Linked pathways
Glycolysis via Dihydroxyacetone phosphate

## Proteins
Glycerol-3-phosphate acyltransferase 1, mitochondrial (GPAM, Q9HCL2); Glycerol-3-phosphate dehydrogenase [NAD(+)], cytoplasmic (GPD1, P21695); 1-acyl-sn-glycerol-3-phosphate acyltransferase alpha (AGPAT1, Q99943); Diacylglycerol O-acyltransferase 1 (DGAT1, O75907); Phosphatidate phosphatase LPIN1 (LPIN1, Q14693)

## Metabolites
Coenzyme A; DG(18:4(6Z,9Z,12Z,15Z)/20:1(11Z)/0:0); Dihydroxyacetone phosphate; Glycerol 3-phosphate; Gondoyl-CoA; Hydrogen Ion; LPA(18:4(6Z,9Z,12Z,15Z)/0:0); NAD; NADH; PA(18:4(6Z,9Z,12Z,15Z)/20:1(11Z)); Phosphate; Stearidonoyl-CoA; TG(18:4(6Z,9Z,12Z,15Z)/20:1(11Z)/18:4(6Z,9Z,12Z,15Z)); Water

## References
PMID 18238778, PMID 21873652, PMID 16214399, PMID 8944226, PMID 24549054, PMID 7772607, PMID 14702039, PMID 17974005